One subsystem of CS_bin_20_pep (JianfengLiu1/Biohydrogen_GEMs_iMeta), a genome-scale metabolic model of an organism or community that the file does not name: 5 reactions and 5 genes.
The model file names no subsystems; reactions are grouped by the subsystem or pathway that their identifiers have in BiGG, VMH, KEGG or MetaCyc, so a group may be only a fragment of its pathway.

1. Acetyl-CoA synthetase, EC 6.2.1.1
   Acetate + ATP + CoA → Acetyl-CoA + AMP + Diphosphate  (cytosol)
   Genes: CS_bin_20_GM001464

2. Phosphotransacetylase, EC 2.3.1.8
   Acetyl-CoA + Phosphate ⇌ Acetyl phosphate + CoA  (cytosol)

3. ADCi
   Acetoacetate + H+ → Acetone + CO2  (cytosol)

4. Sodium transport out via ABC system, EC 3.6.3.15, 3.6.3.7
   ATP [cytosol] + H2O [cytosol] + Sodium [cytosol] → ADP [cytosol] + H+ [cytosol] + Sodium [extracellular space] + Phosphate [cytosol]
   Genes: CS_bin_20_GM000278 or (CS_bin_20_GM000898 and CS_bin_20_GM000899)

5. Oxaloacetate decarboxylase, EC 1.1.1.38, 1.1.1.40, 4.1.1.3
   H+ + Oxaloacetate → CO2 + Pyruvate  (cytosol)
   Genes: CS_bin_20_GM000543

Genes: CS_bin_20_GM001464, CS_bin_20_GM000278, CS_bin_20_GM000898, CS_bin_20_GM000899, CS_bin_20_GM000543

Subsystem: Pyruvate metabolism